One subsystem of SRR9205757.asm1 (Gibbons-Lab/2021_microbiome_course_data), a genome-scale metabolic model of an organism or community that the file does not name: 8 reactions and 3 genes.
The model file names no subsystems; reactions are grouped by the subsystem or pathway that their identifiers have in BiGG, VMH, KEGG or MetaCyc, so a group may be only a fragment of its pathway.

reaction | equation | compartment | EC | gene rule | PMID
HMEDS | 2-C-methyl-D-erythritol 2,4-cyclodiphosphate + 2 Reduced ferredoxin -> 2 Oxidized ferredoxin + H2O + Hmbpp c | cytosol | - | k141_300_78 | -
HMEDR | 2 H+ + Hmbpp c + NADH -> H2O + Isopentenyl diphosphate + NAD+ | cytosol | - | - | -
DCPDPS | Farnesyl diphosphate + 7 Isopentenyl diphosphate -> (E,E,E,E,E,E,E,Z,Z) Decaprenyl diphosphate + 7 Diphosphate | cytosol | - | - | -
UDPDPS2 | (E,E,E,E,E,E,E,Z,Z) Decaprenyl diphosphate + Isopentenyl diphosphate + H+ -> Diphosphate + Undecaprenyl diphosphate | cytosol | - | k141_288_371 | -
Decaprenyl synthase | Farnesyl diphosphate + 7 Isopentenyl diphosphate -> All trans Decaprenyl diphosphate + 7 Diphosphate | cytosol | 2.5.1.91 | k141_288_371 or k141_300_289 | -
Undecaprenyl-diphosphate synthase | All trans Decaprenyl diphosphate + Isopentenyl diphosphate + H+ -> Diphosphate + Undecaprenyl diphosphate | cytosol | - | k141_288_371 | -
IPDPUDCT | Geranylgeranyl diphosphate + 7 Isopentenyl diphosphate + H+ -> 7 Diphosphate + Undecaprenyl diphosphate | cytosol | - | k141_288_371 | -
2C-methyl-D-erythritol 2,4 cyclodiphosphate dehydratase | 2-C-methyl-D-erythritol 2,4-cyclodiphosphate + H+ -> 1-hydroxy-2-methyl-2-(E)-butenyl 4-diphosphate + H2O | cytosol | - | k141_300_78 | -

Subsystem: Polyprenyl Metabolism